One subsystem of AGORA2 Staphylococcus aureus M1374, a genome-scale metabolic model of Staphylococcus aureus M1374, version 2.01: 160 reactions and 22 genes (part 1 of 2).

1. 14-methyl-hexa-decanoyl-ACP[acyl-carrier-protein] transferase, EC 2.3.1.180
   14-methyl-hexa-decanoyl-ACP + CoA <=> acyl carrier protein + fa12coa,Anteiso-C17:0 CoA Anteisoheptadecanoyl-CoA  (cytosol)
   Genes: WWO_RS09695
   MetaNetX MNXR53361

2. 2-methylbutanoyl-CoA[acyl-carrier-protein] transferase, EC 2.3.1.180
   2-methylbutanoyl-CoA(4-) + acyl carrier protein <=> 2-methylbutanoyl-ACP,2-methylbutyryl-ACP + CoA  (cytosol)
   Genes: WWO_RS09695
   MetaNetX MNXR53357

3. 12-methyl-tetra-decanoyl-ACP[acyl-carrier-protein] transferase, EC 2.3.1.180
   12-methyl-tetra-decanoyl-ACP + CoA <=> acyl carrier protein + fa4coa,Anteiso-C15:0 CoA Anteisopentadecanoyl-CoA  (cytosol)
   Genes: WWO_RS09695
   MetaNetX MNXR53360

4. 2-methylpropionyl-CoA[acyl-carrier-protein] transferase, EC 2.3.1.180
   acyl carrier protein + isobutyryl-CoA(4-) <=> 2-methylpropionyl-ACP,isobutyryl-ACP + CoA  (cytosol)
   Genes: WWO_RS09695
   MetaNetX MNXR53359

5. 14-methyl-pentadecanoyl-ACP[acyl-carrier-protein] transferase, EC 2.3.1.180
   14-methyl-pentadecanoyl-ACP + CoA <=> acyl carrier protein + fa6coa,Iso-C16:0 CoA Isohexadecanoyl-CoA  (cytosol)
   Genes: WWO_RS09695
   MetaNetX MNXR53365

6. 15-methyl-hexa-decanoyl-ACP[acyl-carrier-protein] transferase, EC 2.3.1.180
   15-methyl-hexa-decanoyl-ACP + CoA <=> acyl carrier protein + fa11coa, Iso-C17:0 CoA Isoheptadecanoyl-CoA  (cytosol)
   Genes: WWO_RS09695
   MetaNetX MNXR53363

7. 13-methyl-tetra-decanoyl-ACP[acyl-carrier-protein] transferase, EC 2.3.1.180
   13-methyl-tetra-decanoyl-ACP + CoA <=> acyl carrier protein + fa3coa,Iso-C15:0 CoA Isopentadecanoyl-CoA  (cytosol)
   Genes: WWO_RS09695
   MetaNetX MNXR53362

8. 12-methyl-tridecanoyl-ACP[acyl-carrier-protein] transferase, EC 2.3.1.180
   12-methyl-tridecanoyl-ACP + CoA <=> acyl carrier protein + fa1coa,Iso-C14:0 CoA Isotetradecanoyl-CoA  (cytosol)
   Genes: WWO_RS09695
   MetaNetX MNXR53364

9. 3-methylbutanoyl-CoA[acyl-carrier-protein] transferase, EC 2.3.1.180
   acyl carrier protein + Isovaleryl-CoA <=> 3-methylbutanoyl-ACP,isovaleryl-ACP + CoA  (cytosol)
   Genes: WWO_RS09695
   MetaNetX MNXR53358

10. hexadecanoyl-ACP[acyl-carrier-protein] transferase, EC 2.3.1.180
   CoA + Palmitoyl-ACP (n-C16:0ACP) <=> acyl carrier protein + Palmitoyl-CoA (n-C16:0CoA)  (cytosol)
   Genes: WWO_RS09695
   MetaNetX MNXR78083

11. stearyl-ACP[acyl-carrier-protein] transferase, EC 2.3.1.180
   CoA + Octadecanoyl-ACP (n-C18:0ACP) <=> acyl carrier protein + Stearoyl-CoA (n-C18:0CoA)  (cytosol)
   Genes: WWO_RS09695
   MetaNetX MNXR53368

12. tetradecanoyl-ACP[acyl-carrier-protein] transferase, EC 2.3.1.180
   CoA + Myristoyl-ACP (n-C14:0ACP) <=> acyl carrier protein + Tetradecanoyl-CoA (n-C14:0CoA)  (cytosol)
   Genes: WWO_RS09695
   MetaNetX MNXR53366

13. myristoyl-1-acylglycerol-3-phosphate O-acyltransferase, EC 2.3.1.51
   1-tetradecanoyl-sn-glycerol 3-phosphate + Tetradecanoyl-CoA (n-C14:0CoA) => CoA + 1,2-ditetradecanoyl-sn-glycerol 3-phosphate  (cytosol)
   Genes: WWO_RS12125
   MetaNetX MNXR94333

14. CDP-diacylglycerol synthetase (n-C14:0), EC 2.7.7.41
   CTP + H+ + 1,2-ditetradecanoyl-sn-glycerol 3-phosphate => CDP-1,2-ditetradecanoylglycerol + Diphosphate  (cytosol)
   Genes: WWO_RS09855
   MetaNetX MNXR82152

15. Phosphatidylglycerol synthase (n-C14:0), EC 2.7.8.5
   CDP-1,2-ditetradecanoylglycerol + Glycerol 3-phosphate => CMP + H+ + Phosphatidylglycerophosphate (ditetradecanoyl, n-C14:0)  (cytosol)
   Genes: WWO_RS09965
   MetaNetX MNXR69693

16. stearoyl-1-acylglycerol-3-phosphate O-acyltransferase, EC 2.3.1.51
   1-octadecanoyl-sn-glycerol 3-phosphate + Stearoyl-CoA (n-C18:0CoA) => CoA + 1,2-dioctadecanoyl-sn-glycerol 3-phosphate  (cytosol)
   Genes: WWO_RS12125
   MetaNetX MNXR94334

17. CDP-diacylglycerol synthetase (n-C18:0), EC 2.7.7.41
   CTP + H+ + 1,2-dioctadecanoyl-sn-glycerol 3-phosphate => CDP-1,2-dioctadecanoylglycerol + Diphosphate  (cytosol)
   Genes: WWO_RS09855
   MetaNetX MNXR82154

18. Phosphatidylglycerol synthase (n-C18:0), EC 2.7.8.5
   CDP-1,2-dioctadecanoylglycerol + Glycerol 3-phosphate => CMP + H+ + Phosphatidylglycerophosphate (dioctadecanoyl, n-C18:0)  (cytosol)
   Genes: WWO_RS09965
   MetaNetX MNXR69698

19. phosphatidylglycerol phosphate phosphatase (n-C18:0), EC 3.1.3.27
   H2O + Phosphatidylglycerophosphate (dioctadecanoyl, n-C18:0) => Phosphatidylglycerol (dioctadecanoyl, n-C18:0) + phosphate  (cytosol)
   MetaNetX MNXR69686

20. stearoyl-cardiolipin synthase, EC 2.7.8.-
   2 Phosphatidylglycerol (dioctadecanoyl, n-C18:0) <=> cardiolipin (tetraoctadecanoyl, n-C18:0) + Glycerol  (cytosol)
   Genes: WWO_RS14245 or WWO_RS10145
   MetaNetX MNXR80555

21. myristoyl-cardiolipin synthase, EC 2.7.8.-
   2 Phosphatidylglycerol (ditetradecanoyl, n-C14:0) <=> cardiolipin (tetratetradecanoyl, n-C14:0) + Glycerol  (cytosol)
   Genes: WWO_RS10145 or WWO_RS14245
   MetaNetX MNXR94338

22. palmitoyl-cardiolipin synthase, EC 2.7.8.-
   2 Phosphatidylglycerol (dihexadecanoyl, n-C16:0) <=> cardiolipin (tetrahexadecanoyl, n-C16:0) + Glycerol  (cytosol)
   Genes: WWO_RS14245 or WWO_RS10145
   MetaNetX MNXR80553

23. anteisopentadecanoyl-cardiolipin synthase, EC 2.7.8.-
   2 Phosphatidylglycerol (12-methyl-tetradecanoyl, anteiso-C15) <=> cardiolipin (12-methyl-tetradecanoyl, anteiso-C15) + Glycerol  (cytosol)
   Genes: WWO_RS14245 or WWO_RS10145
   MetaNetX MNXR80560

24. anteisoheptadecanoyl-cardiolipin synthase, EC 2.7.8.-
   2 Phosphatidylglycerol (14-methyl-hexadecanoyl, anteiso-C17) <=> cardiolipin (14-methyl-hexadecanoyl, anteiso-C17) + Glycerol  (cytosol)
   Genes: WWO_RS10145 or WWO_RS14245
   MetaNetX MNXR80557

25. isotetradecanoyl-cardiolipin synthase, EC 2.7.8.-
   2 Phosphatidylglycerol (12-methyltridecanoyl, iso-C14) <=> cardiolipin (12-methyl-tridecanoyl, iso-C14) + Glycerol  (cytosol)
   Genes: WWO_RS10145 or WWO_RS14245
   MetaNetX MNXR80558

26. isopentadecanoyl-cardiolipin synthase, EC 2.7.8.-
   2 Phosphatidylglycerol (13-methyltetradecanoyl, iso-C15) <=> cardiolipin (13-methyl-tetradecanoyl, iso-C15) + Glycerol  (cytosol)
   Genes: WWO_RS10145 or WWO_RS14245
   MetaNetX MNXR80559

27. isohexadecanoyl-cardiolipin synthase, EC 2.7.8.-
   2 Phosphatidylglycerol (14-methylpentadecanoyl, iso-C16) <=> cardiolipin (14-methyl-pentadecanoyl, iso-C16) + Glycerol  (cytosol)
   Genes: WWO_RS14245 or WWO_RS10145
   MetaNetX MNXR80561

28. isoheptadecanoyl-cardiolipin synthase, EC 2.7.8.-
   2 Phosphatidylglycerol (15-methyl-hexadecanoyl, iso-C17) <=> cardiolipin (15-methyl-hexadecanoyl, iso-C17) + Glycerol  (cytosol)
   Genes: WWO_RS14245 or WWO_RS10145
   MetaNetX MNXR80556

29. Glycerol Kinase, EC 2.7.1.30
   ATP + Glycerol => ADP + Glycerol 3-phosphate + H+  (cytosol)
   Genes: WWO_RS10045
   Rhea 21647; KEGG R00847; MetaNetX MNXR100348

30. glycerol-3-phosphate acyltransferase (C12:0), EC 2.3.1.15
   Dodecanoyl-ACP (n-C12:0ACP) + Glycerol 3-phosphate => 1-acyl-sn-glycerol 3-phosphate(2-) + acyl carrier protein  (cytosol)
   Genes: WWO_RS10315 and WWO_RS09690
   MetaNetX MNXR55513

31. 1-tetradecanoyl-sn-glycerol 3-phosphate O-acyltransferase (n-C12:0), EC 2.3.1.51
   1-acyl-sn-glycerol 3-phosphate(2-) + Dodecanoyl-ACP (n-C12:0ACP) => acyl carrier protein + 1,2-didodecanoyl-sn-glycerol 3-phosphate  (cytosol)
   Genes: WWO_RS12125
   MetaNetX MNXR68311

32. CDP-diacylglycerol synthetase (n-C12:0), EC 2.7.7.41
   CTP + H+ + 1,2-didodecanoyl-sn-glycerol 3-phosphate => CDP-1,2-didodecanoylglycerol + Diphosphate  (cytosol)
   Genes: WWO_RS09855
   MetaNetX MNXR68647

33. Phosphatidylglycerol synthase (n-C12:0), EC 2.7.8.5
   CDP-1,2-didodecanoylglycerol + Glycerol 3-phosphate => CMP + H+ + Phosphatidylglycerophosphate (didodecanoyl, n-C12:0)  (cytosol)
   Genes: WWO_RS09965
   MetaNetX MNXR69692

34. Lysophospholipase L1 (2-acylglycerophosphotidate, n-C12:0), EC 3.1.1.5
   1-acyl-sn-glycerol 3-phosphate(2-) + H2O => laurate + Glycerol 3-phosphate + H+  (cytosol)
   Genes: WWO_RS12305 or WWO_RS10055
   MetaNetX MNXR3269

35. glycerol-3-phosphate acyltransferase (C14:0), EC 2.3.1.15
   Glycerol 3-phosphate + Myristoyl-ACP (n-C14:0ACP) => 1-tetradecanoyl-sn-glycerol 3-phosphate + acyl carrier protein  (cytosol)
   Genes: WWO_RS09690 and WWO_RS10315
   MetaNetX MNXR69065

36. 1-tetradecanoyl-sn-glycerol 3-phosphate O-acyltransferase (n-C14:0), EC 2.3.1.51
   1-tetradecanoyl-sn-glycerol 3-phosphate + Myristoyl-ACP (n-C14:0ACP) => acyl carrier protein + 1,2-ditetradecanoyl-sn-glycerol 3-phosphate  (cytosol)
   Genes: WWO_RS12125
   MetaNetX MNXR81582

37. Lysophospholipase L1 (2-acylglycerophosphotidate, n-C14:0), EC 3.1.1.5
   1-tetradecanoyl-sn-glycerol 3-phosphate + H2O => Glycerol 3-phosphate + H+ + tetradecanoate (n-C14:0)  (cytosol)
   Genes: WWO_RS12305 or WWO_RS10055
   MetaNetX MNXR3270

38. glycerol-3-phosphate acyltransferase (C14:1), EC 2.3.1.15
   Glycerol 3-phosphate + cis-tetradec-7-enoyl-[acyl-carrier protein] (n-C14:1) => 1-tetradec-7-enoyl-sn-glycerol 3-phosphate + acyl carrier protein  (cytosol)
   Genes: WWO_RS10315 and WWO_RS09690
   MetaNetX MNXR69066

39. 1-tetradec-7-enoyl-sn-glycerol 3-phosphate O-acyltransferase (n-C14:1), EC 2.3.1.51
   1-tetradec-7-enoyl-sn-glycerol 3-phosphate + cis-tetradec-7-enoyl-[acyl-carrier protein] (n-C14:1) => acyl carrier protein + 1,2-ditetradec-7-enoyl-sn-glycerol 3-phosphate  (cytosol)
   Genes: WWO_RS12125
   MetaNetX MNXR68313

40. CDP-diacylglycerol synthetase (n-C14:1), EC 2.7.7.41
   CTP + H+ + 1,2-ditetradec-7-enoyl-sn-glycerol 3-phosphate => CDP-1,2-ditetradec-7-enoylglycerol + Diphosphate  (cytosol)
   Genes: WWO_RS09855
   MetaNetX MNXR68649

41. Phosphatidylglycerol synthase (n-C14:1), EC 2.7.8.5
   CDP-1,2-ditetradec-7-enoylglycerol + Glycerol 3-phosphate => CMP + H+ + Phosphatidylglycerophosphate (ditetradec-7-enoyl, n-C14:1)  (cytosol)
   Genes: WWO_RS09965
   MetaNetX MNXR69694

42. Lysophospholipase L1 (2-acylglycerophosphotidate, n-C14:1), EC 3.1.1.5
   1-tetradec-7-enoyl-sn-glycerol 3-phosphate + H2O => Glycerol 3-phosphate + H+ + tetradecenoate (n-C14:1)  (cytosol)
   Genes: WWO_RS12305 or WWO_RS10055
   MetaNetX MNXR69333

43. glycerol-3-phosphate acyltransferase (C16:0), EC 2.3.1.15
   Glycerol 3-phosphate + Palmitoyl-ACP (n-C16:0ACP) => 1-hexadecanoyl-sn-glycerol 3-phosphate + acyl carrier protein  (cytosol)
   Genes: WWO_RS09690 and WWO_RS10315
   MetaNetX MNXR69067

44. palmitoyl-1-acylglycerol-3-phosphate O-acyltransferase, EC 2.3.1.51
   1-hexadecanoyl-sn-glycerol 3-phosphate + Palmitoyl-CoA (n-C16:0CoA) => CoA + 1,2-dihexadecanoyl-sn-glycerol 3-phosphate  (cytosol)
   Genes: WWO_RS12125
   MetaNetX MNXR94332

45. CDP-diacylglycerol synthetase (n-C16:0), EC 2.7.7.41
   CTP + H+ + 1,2-dihexadecanoyl-sn-glycerol 3-phosphate => CDP-1,2-dihexadecanoylglycerol + Diphosphate  (cytosol)
   Genes: WWO_RS09855
   MetaNetX MNXR82153

46. Phosphatidylglycerol synthase (n-C16:0), EC 2.7.8.5
   CDP-1,2-dihexadecanoylglycerol + Glycerol 3-phosphate => CMP + H+ + Phosphatidylglycerophosphate (dihexadecanoyl, n-C16:0)  (cytosol)
   Genes: WWO_RS09965
   MetaNetX MNXR69695

47. 1-hexadecanoyl-sn-glycerol 3-phosphate O-acyltransferase (n-C16:0), EC 2.3.1.51
   1-hexadecanoyl-sn-glycerol 3-phosphate + Palmitoyl-ACP (n-C16:0ACP) => acyl carrier protein + 1,2-dihexadecanoyl-sn-glycerol 3-phosphate  (cytosol)
   Genes: WWO_RS12125
   MetaNetX MNXR81583

48. Lysophospholipase L1 (2-acylglycerophosphotidate, n-C16:0), EC 3.1.1.5
   1-hexadecanoyl-sn-glycerol 3-phosphate + H2O => Glycerol 3-phosphate + H+ + Hexadecanoate (n-C16:0)  (cytosol)
   Genes: WWO_RS12305 or WWO_RS10055
   MetaNetX MNXR69334

49. glycerol-3-phosphate acyltransferase (C16:1), EC 2.3.1.15
   Glycerol 3-phosphate + cis-hexadec-9-enoyl-[acyl-carrier protein] (n-C16:1) => 1-hexadec-9-enoyl-sn-glycerol 3-phosphate + acyl carrier protein  (cytosol)
   Genes: WWO_RS10315 and WWO_RS09690
   MetaNetX MNXR82925

50. 1-hexadec-7-enoyl-sn-glycerol 3-phosphate O-acyltransferase (n-C16:1), EC 2.3.1.51
   1-hexadec-9-enoyl-sn-glycerol 3-phosphate + cis-hexadec-9-enoyl-[acyl-carrier protein] (n-C16:1) => acyl carrier protein + 1,2-dihexadec-9-enoyl-sn-glycerol 3-phosphate  (cytosol)
   Genes: WWO_RS12125
   MetaNetX MNXR81585

51. CDP-diacylglycerol synthetase (n-C16:1), EC 2.7.7.41
   CTP + H+ + 1,2-dihexadec-9-enoyl-sn-glycerol 3-phosphate => CDP-1,2-dihexadec-9-enoylglycerol + Diphosphate  (cytosol)
   Genes: WWO_RS09855
   MetaNetX MNXR68652

52. Phosphatidylglycerol synthase (n-C16:1), EC 2.7.8.5
   CDP-1,2-dihexadec-9-enoylglycerol + Glycerol 3-phosphate => CMP + H+ + Phosphatidylglycerophosphate (dihexadec-9-enoyl, n-C16:1)  (cytosol)
   Genes: WWO_RS09965
   MetaNetX MNXR69697

53. Lysophospholipase L1 (2-acylglycerophosphotidate, n-C16:1), EC 3.1.1.5
   1-hexadec-9-enoyl-sn-glycerol 3-phosphate + H2O => Glycerol 3-phosphate + H+ + Hexadecenoate (n-C16:1)  (cytosol)
   Genes: WWO_RS12305 or WWO_RS10055
   MetaNetX MNXR80380

54. glycerol-3-phosphate acyltransferase (C18:0), EC 2.3.1.15
   Glycerol 3-phosphate + Octadecanoyl-ACP (n-C18:0ACP) => 1-octadecanoyl-sn-glycerol 3-phosphate + acyl carrier protein  (cytosol)
   Genes: WWO_RS10315 and WWO_RS09690
   MetaNetX MNXR82926

55. 1-octadecanoyl-sn-glycerol 3-phosphate O-acyltransferase (n-C18:0), EC 2.3.1.51
   1-octadecanoyl-sn-glycerol 3-phosphate + Octadecanoyl-ACP (n-C18:0ACP) => acyl carrier protein + 1,2-dioctadecanoyl-sn-glycerol 3-phosphate  (cytosol)
   Genes: WWO_RS12125
   MetaNetX MNXR81586

56. Phosphatidate phosphatase (n-C18:0), EC 3.1.3.4
   H2O + 1,2-dioctadecanoyl-sn-glycerol 3-phosphate => 1,2-Diacyl-sn-glycerol (dioctadecanoyl, n-C18:0) + phosphate  (cytosol)
   MetaNetX MNXR94236

57. diacylglycerol kinase (n-C18:0), EC 2.7.1.107
   1,2-Diacyl-sn-glycerol (dioctadecanoyl, n-C18:0) + ATP => ADP + H+ + 1,2-dioctadecanoyl-sn-glycerol 3-phosphate  (cytosol)
   Genes: WWO_RS11360
   MetaNetX MNXR94183

58. Lysophospholipase L1 (2-acylglycerophosphotidate, n-C18:0), EC 3.1.1.5
   1-octadecanoyl-sn-glycerol 3-phosphate + H2O => Glycerol 3-phosphate + H+ + octadecanoate (n-C18:0)  (cytosol)
   Genes: WWO_RS12305 or WWO_RS10055
   MetaNetX MNXR69336

59. glycerol-3-phosphate acyltransferase (C18:1), EC 2.3.1.15
   Glycerol 3-phosphate + cis-octadec-11-enoyl-[acyl-carrier protein] (n-C18:1) => 1-octadec-11-enoyl-sn-glycerol 3-phosphate + acyl carrier protein  (cytosol)
   Genes: WWO_RS09690 and WWO_RS10315
   MetaNetX MNXR82928

60. 1-octadec-7-enoyl-sn-glycerol 3-phosphate O-acyltransferase (n-C18:1), EC 2.3.1.51
   1-octadec-11-enoyl-sn-glycerol 3-phosphate + cis-octadec-11-enoyl-[acyl-carrier protein] (n-C18:1) => acyl carrier protein + 1,2-dioctadec-11-enoyl-sn-glycerol 3-phosphate  (cytosol)
   Genes: WWO_RS12125
   MetaNetX MNXR81588

61. CDP-diacylglycerol synthetase (n-C18:1), EC 2.7.7.41
   CTP + H+ + 1,2-dioctadec-11-enoyl-sn-glycerol 3-phosphate => CDP-1,2-dioctadec-11-enoylglycerol + Diphosphate  (cytosol)
   Genes: WWO_RS09855
   MetaNetX MNXR68654

62. Phosphatidylglycerol synthase (n-C18:1), EC 2.7.8.5
   CDP-1,2-dioctadec-11-enoylglycerol + Glycerol 3-phosphate => CMP + H+ + Phosphatidylglycerophosphate (dioctadec-11-enoyl, n-C18:1)  (cytosol)
   Genes: WWO_RS09965
   MetaNetX MNXR69699

63. Lysophospholipase L1 (2-acylglycerophosphotidate, n-C18:1), EC 3.1.1.5
   1-octadec-11-enoyl-sn-glycerol 3-phosphate + H2O => Glycerol 3-phosphate + H+ + octadecenoate (n-C18:1)  (cytosol)
   Genes: WWO_RS12305 or WWO_RS10055
   MetaNetX MNXR69337

64. anteisopentadecanoyl-glycerol-3-phosphate O-acyltransferase, EC 2.3.1.15
   fa4coa,Anteiso-C15:0 CoA Anteisopentadecanoyl-CoA + Glycerol 3-phosphate + H+ => 1-anteisopentadecanoyl-sn-glycerol 3-phosphate (12-methyl-tetradecanoyl, anteiso-C15) + CoA  (cytosol)
   Genes: WWO_RS10315 and WWO_RS09690
   MetaNetX MNXR28666

65. anteisopentadecanoyl-1-acylglycerol-3-phosphate O-acyltransferase, EC 2.3.1.51
   1-anteisopentadecanoyl-sn-glycerol 3-phosphate (12-methyl-tetradecanoyl, anteiso-C15) + fa4coa,Anteiso-C15:0 CoA Anteisopentadecanoyl-CoA => CoA + H+ + 1,2-dianteisopentadecanoyl-sn-glycerol 3-phosphate (12-methyl-tetradecanoyl, anteiso-C15)  (cytosol)
   Genes: WWO_RS12125
   MetaNetX MNXR28675

66. anteisopentadecanoyl-phosphatidate cytidylyltransferase, EC 2.7.7.41
   CTP + H+ + 1,2-dianteisopentadecanoyl-sn-glycerol 3-phosphate (12-methyl-tetradecanoyl, anteiso-C15) => CDP-1,2-dianteisopentadecanoylglycerol (12-methyl-tetradecanoyl, anteiso-C15) + Diphosphate  (cytosol)
   Genes: WWO_RS09855
   MetaNetX MNXR80505

67. anteisopentadecanoyl-CDPdiacylglycerolsn-glycerol-3-phosphate 3-phosphatidyltransferase, EC 2.7.8.5
   CDP-1,2-dianteisopentadecanoylglycerol (12-methyl-tetradecanoyl, anteiso-C15) + Glycerol 3-phosphate => CMP + H+ + Phosphatidylglycerophosphate (12-methyl-tetradecanoyl, anteiso-C15)  (cytosol)
   Genes: WWO_RS09965
   MetaNetX MNXR28720

68. anteisoheptadecanoyl-glycerol-3-phosphate O-acyltransferase, EC 2.3.1.15
   fa12coa,Anteiso-C17:0 CoA Anteisoheptadecanoyl-CoA + Glycerol 3-phosphate => 1-anteisoheptadecanoyl-sn-glycerol 3-phosphate (14-methyl-hexadecanoyl, anteiso-C17) + CoA  (cytosol)
   Genes: WWO_RS09690 and WWO_RS10315
   MetaNetX MNXR28663

69. anteisoheptadecanoyl-1-acylglycerol-3-phosphate O-acyltransferase, EC 2.3.1.51
   1-anteisoheptadecanoyl-sn-glycerol 3-phosphate (14-methyl-hexadecanoyl, anteiso-C17) + fa12coa,Anteiso-C17:0 CoA Anteisoheptadecanoyl-CoA => CoA + 1,2-dianteisoheptadecanoyl-sn-glycerol 3-phosphate (14-methyl-hexadecanoyl, anteiso-C17)  (cytosol)
   Genes: WWO_RS12125
   MetaNetX MNXR28671

70. anteisoheptadecanoyl-phosphatidate cytidylyltransferase, EC 2.7.7.41
   CTP + H+ + 1,2-dianteisoheptadecanoyl-sn-glycerol 3-phosphate (14-methyl-hexadecanoyl, anteiso-C17) => CDP-1,2-dianteisoheptadecanoylglycerol (14-methyl-hexadecanoyl, anteiso-C17) + Diphosphate  (cytosol)
   Genes: WWO_RS09855
   MetaNetX MNXR80502

71. anteisoheptadecanoyl-CDPdiacylglycerolsn-glycerol-3-phosphate 3-phosphatidyltransferase, EC 2.7.8.5
   CDP-1,2-dianteisoheptadecanoylglycerol (14-methyl-hexadecanoyl, anteiso-C17) + Glycerol 3-phosphate => CMP + H+ + Phosphatidylglycerophosphate (14-methyl-hexadecanoyl, anteiso-C17)  (cytosol)
   Genes: WWO_RS09965
   MetaNetX MNXR28717

72. anteisoheptadecanoyl-Phosphatidylglycerophosphate phosphohydrolase, EC 3.1.3.27
   H2O + Phosphatidylglycerophosphate (14-methyl-hexadecanoyl, anteiso-C17) => Phosphatidylglycerol (14-methyl-hexadecanoyl, anteiso-C17) + phosphate  (cytosol)
   MetaNetX MNXR28723

73. anteisoheptadecanoyl-CDPdiacylglycerol-serine O-phosphatidyltransferase, EC 2.7.8.8
   CDP-1,2-dianteisoheptadecanoylglycerol (14-methyl-hexadecanoyl, anteiso-C17) + L-serine => CMP + H+ + Phosphatidylserine (14-methyl-hexadecanoyl, anteiso-C17)  (cytosol)
   MetaNetX MNXR28684

74. anteisoheptadecanoyl-phosphatidylserine decarboxylase, EC 4.1.1.65
   H+ + Phosphatidylserine (14-methyl-hexadecanoyl, anteiso-C17) => CO2 + Phosphatidylethanolamine (14-methyl-hexadecanoyl, anteiso-C17)  (cytosol)
   MetaNetX MNXR28690

75. anteisoheptadecanoyl-phosphatidic acid phosphatase, EC 3.1.3.4
   H2O + 1,2-dianteisoheptadecanoyl-sn-glycerol 3-phosphate (14-methyl-hexadecanoyl, anteiso-C17) => 1,2-Dianteisoheptadecanoyl-sn-glycerol + phosphate  (cytosol)
   MetaNetX MNXR28696

76. anteisoheptadecanoyl-UDP-glucosyltransferase (monoglucosyl)
   1,2-Dianteisoheptadecanoyl-sn-glycerol + UDPglucose <=> H+ + Monoglucosyl-1,2 dianteisoheptadecanoylglycerol + UDP  (cytosol)
   Genes: WWO_RS08640
   MetaNetX MNXR80529

77. anteisoheptadecanoyl-UDP-glucosyltransferase (diglucosyl)
   Monoglucosyl-1,2 dianteisoheptadecanoylglycerol + UDPglucose <=> Diglucosyl-1,2 dianteisoheptadecanoylglycerol + H+ + UDP  (cytosol)
   Genes: WWO_RS08640
   MetaNetX MNXR80520

78. anteisoheptadecanoyl-Diacylglycerol kinase, EC 2.7.1.107
   1,2-Dianteisoheptadecanoyl-sn-glycerol + ATP => ADP + H+ + 1,2-dianteisoheptadecanoyl-sn-glycerol 3-phosphate (14-methyl-hexadecanoyl, anteiso-C17)  (cytosol)
   Genes: WWO_RS11360
   MetaNetX MNXR28711

79. isotetradecanoyl-glycerol-3-phosphate O-acyltransferase, EC 2.3.1.15
   Glycerol 3-phosphate + H+ + fa1coa,Iso-C14:0 CoA Isotetradecanoyl-CoA => 1-isotetradecanoyl-sn-glycerol 3-phosphate (12-methyl-tridecanoyl, iso-C14) + CoA  (cytosol)
   Genes: WWO_RS09690 and WWO_RS10315
   MetaNetX MNXR28664

80. isotetradecanoyl-1-acylglycerol-3-phosphate O-acyltransferase, EC 2.3.1.51
   1-isotetradecanoyl-sn-glycerol 3-phosphate (12-methyl-tridecanoyl, iso-C14) + fa1coa,Iso-C14:0 CoA Isotetradecanoyl-CoA => CoA + H+ + 1,2-diisotetradecanoyl-sn-glycerol 3-phosphate (12-methyl-tridecanoyl, iso-C14)  (cytosol)
   Genes: WWO_RS12125
   MetaNetX MNXR28673

81. isotetradecanoyl-phosphatidate cytidylyltransferase, EC 2.7.7.41
   CTP + H+ + 1,2-diisotetradecanoyl-sn-glycerol 3-phosphate (12-methyl-tridecanoyl, iso-C14) => CDP-1,2-diisotetradecanoylglycerol (12-methyl-tridecanoyl, iso-C14) + Diphosphate  (cytosol)
   Genes: WWO_RS09855
   MetaNetX MNXR80503

Subsystem: Glycerophospholipid metabolism